CH4895_model_v2 (Chrats-Melkonian/mi_cheese): Exchange and demand reactions
Organism: an organism or community that the file does not name
79 reactions.

Boundary reactions, extracellular space, leaves the system: Glycine; L Glutamine; L Aspartate; L Arginine; L Alanine; D Glucose; L Lactate; Glycerol; L Methionine; D-Alanine; L Valine; D-Serine; L Isoleucine; Hypoxanthine; L Glutamate; L-Homoserine; L Leucine.
Boundary reactions, cell, leaves the system: Succinate; L Cysteine; L Tryptophan; L Threonine; peptides frocasein; Diacetyl; Dihydroxyacetone; L Histidine; Fumarate; acetoin; acetaldehyde; Ethanol; Oxalate; ornithine; Citrate; asparagine; Formate; L Tyrosine; L Serine; L Phenylalanine; L Proline; Glycolaldehyde; D Galactose; L Lysine; pyruvate.
Boundary reactions, cell, both ways: CO2; average milk derived peptide; Folate.
Boundary reactions, extracellular space, both ways: Urea; Fe2+; Co2+; Pyridoxal; nickel; Zinc; Pyridoxine; Riboflavin; Cadmium; Guanine; Cu2+; magnesium; Calcium; Biotin; Pyridoxamine; Chloride; Cob(I)alamin; Thiamin; Sodiu; Nicotinate; Lactose; R Pantothenate; Phosphate; Fe3; Mn2; Uracil; H2O; H; K.
Boundary reactions, extracellular space, closed by default: O2; Hydrogen peroxide; Ammoniu.
Boundary reactions, cell, closed by default: Acetate; phenylpyruvate.